One subsystem of AGORA2 Photorhabdus luminescens NBAII H75HRPL105, a genome-scale metabolic model of Photorhabdus luminescens NBAII H75HRPL105, version 2.01: 25 reactions and 18 genes.
Reactions are grouped by the subsystem they have in other AGORA2 strains.

1. Cobinamide adenyltransferase, EC 2.5.1.17
   ATP + Cobinamide + proton ⇌ Adenosyl cobinamide + triphosphate(5-)  (cytoplasm)
   Genes: X537_RS03675 or X537_RS09045
   MetaNetX MNXR81868

2. Adenosyl cobinamide kinase, EC 2.7.1.156
   Adenosyl cobinamide + ATP → Adenosyl cobinamide phosphate + ADP + proton  (cytoplasm)
   Genes: X537_RS03765
   MetaNetX MNXR81559

3. Adenosyl cobinamide phosphate guanyltransferase, EC 2.7.1.156
   Adenosyl cobinamide phosphate + GTP + proton → Adenosine-GDP-cobinamide + Diphosphate  (cytoplasm)
   Genes: X537_RS03765
   MetaNetX MNXR356

4. Adenosylcobalamin 5-phosphate synthase, EC 3.1.3.73
   Adenosine-GDP-cobinamide + N1-(alpha-D-ribosyl)-5,6-dimethylbenzimidazole → Adenosylcobalamin + GMP + proton  (cytoplasm)
   Genes: X537_RS03760
   MetaNetX MNXR81563

5. Adenosyl cobinamide kinase (GTP), EC 2.7.1.156
   Adenosyl cobinamide + GTP → Adenosyl cobinamide phosphate + GDP + proton  (cytoplasm)
   Genes: X537_RS03765
   MetaNetX MNXR85460

6. precorrin-8X methylmutase, EC 5.4.1.2
   cobalt-precorrin 8 ⇌ Cobyrinate  (cytoplasm)
   Genes: X537_RS03820
   MetaNetX MNXR82041

7. Oxygen Independent coproporphyrinogen-III oxidase, EC 1.3.99.22
   2 S-Adenosyl-L-methionine + Coproporphyrinogen III → 2 Carbon dioxide + 2 5-Deoxyadenosine + 2 L-methionine + Protoporphyrinogen IX  (cytoplasm)
   Genes: X537_RS12530
   MetaNetX MNXR1273

8. protoporphyrinogen oxidase (anaerobic), EC 1.3.3.4
   3 Fumarate + Protoporphyrinogen IX → Protoporphyrin + 3 Succinate  (cytoplasm)
   Genes: X537_RS17995
   MetaNetX MNXR69778

9. cob(I)yrinic acid a,c-diamide adenosyltransferase, EC 2.5.1.17
   ATP + Cob(I)yrinate a,c diamide + proton → Adenosyl cobyrinate diamide + triphosphate(5-)  (cytoplasm)
   Genes: X537_RS03675 or X537_RS09045
   MetaNetX MNXR82082

10. adenosylcobyric acid synthase (glutamine-hydrolysing), EC 6.3.5.10
   Adenosyl cobyrinate diamide + 4 ATP + 4 L-glutamine + 4 Water → adenosyl-cobyric acid + 4 ADP + 4 L-glutamate + 4 proton + 4 hydrogenphosphate  (cytoplasm)
   Genes: X537_RS03770
   MetaNetX MNXR81554

11. adenosylcobinamide-phosphate synthase, EC 6.3.1.10
   adenosyl-cobyric acid + 1-Aminopropan-2-ol + ATP → Adenosyl cobinamide + ADP + proton + hydrogenphosphate  (cytoplasm)
   Genes: X537_RS03825
   MetaNetX MNXR81553

12. adenosylcobinamide-phosphate synthase, EC 6.3.1.10
   adenosyl-cobyric acid + D-1-Aminopropan-2-ol O-phosphate + ATP → Adenosyl cobinamide phosphate + ADP + proton + hydrogenphosphate  (cytoplasm)
   Genes: X537_RS03825
   MetaNetX MNXR469

13. precorrin-3B C17-methyltransferase, EC 2.1.1.131
   S-Adenosyl-L-methionine + Precorrin 3B → S-Adenosyl-L-homocysteine + 3 proton + Precorrin 4  (cytoplasm)
   Genes: X537_RS03790
   MetaNetX MNXR4114

14. S adenosyl L methionine precorrin 1 C methyltransferase
   S-Adenosyl-L-methionine + Precorrin 1 ⇌ S-Adenosyl-L-homocysteine + dihydrosirohydrochlorin  (cytoplasm)
   Genes: X537_RS18450 or X537_RS03695
   MetaNetX MNXR6043

15. S adenosyl L methionine uroporphyrinogen III C methyltransferase
   S-Adenosyl-L-methionine + Uroporphyrinogen III ⇌ S-Adenosyl-L-homocysteine + proton + Precorrin 1  (cytoplasm)
   Genes: X537_RS03695 or X537_RS18450
   MetaNetX MNXR5475

16. precorrin-2 C20-methyltransferase, EC 2.1.1.130
   S-Adenosyl-L-methionine + dihydrosirohydrochlorin → S-Adenosyl-L-homocysteine + proton + Precorrin 3 A  (cytoplasm)
   Genes: X537_RS03775
   MetaNetX MNXR4115

17. precorrin-4 C11-methyltransferase, EC 2.1.1.133
   S-Adenosyl-L-methionine + Precorrin 4 → S-Adenosyl-L-homocysteine + proton + Precorrin 5  (cytoplasm)
   Genes: X537_RS03800
   MetaNetX MNXR4113

18. precorrin-8X methylmutase, EC 5.4.1.2
   proton + Precorrin 8 → Hydrogenobyrinate  (cytoplasm)
   Genes: X537_RS03820
   MetaNetX MNXR83577

19. alpha-ribazole 5-phosphate phosphatase, EC 3.1.3.-
   N1-(5-Phospho-alpha-D-ribosyl)-5,6-dimethylbenzimidazole + Water → hydrogenphosphate + N1-(alpha-D-ribosyl)-5,6-dimethylbenzimidazole  (cytoplasm)
   Genes: X537_RS03745
   MetaNetX MNXR4671

20. sirohydrochlorin cobaltochelatase, irreversible, EC 4.99.1.3
   Co2+ + sirohydrochlorin → cobalt-precorrin 2 + proton  (cytoplasm)
   Genes: X537_RS03780
   MetaNetX MNXR85382

21. precorrin-2 C20-methyltransferase, EC 2.1.1.130
   S-Adenosyl-L-methionine + cobalt-precorrin 2 → S-Adenosyl-L-homocysteine + cobalt-precorrin 3 + proton  (cytoplasm)
   Genes: X537_RS03775
   MetaNetX MNXR82029

22. precorrin-3B C17-methyltransferase, EC 2.1.1.131
   S-Adenosyl-L-methionine + cobalt-precorrin 3 → S-Adenosyl-L-homocysteine + cobalt-precorrin 4  (cytoplasm)
   Genes: X537_RS03790
   MetaNetX MNXR68567

23. precorrin-4 C11-methyltransferase, EC 2.1.1.133
   S-Adenosyl-L-methionine + cobalt-precorrin 4 → S-Adenosyl-L-homocysteine + cobalt-precorrin 5 + proton  (cytoplasm)
   Genes: X537_RS03800
   MetaNetX MNXR68568

24. sirohydrochlorin ferrochelatase, EC 2.1.1.107, 1.3.1.76, 4.99.1.4
   Fe2+ + sirohydrochlorin → 3 proton + Siroheme  (cytoplasm)
   Genes: X537_RS03680 or X537_RS03780 or X537_RS18450
   MetaNetX MNXR69900

25. threonine-phosphate decarboxylase, EC 4.1.1.81
   proton + L-Threonine O-3-phosphate → D-1-Aminopropan-2-ol O-phosphate + Carbon dioxide  (cytoplasm)
   Genes: X537_RS03690
   MetaNetX MNXR5061

Subsystem: Vitamin B12 metabolism